# Lysine degradation - vog
KEGG pathway vog00310
Organism: vog
The steps and any description are KEGG's general ones. This genome's genes are matched to them by orthology.
Only part of this genome's gene assignments is listed here.
Class: Metabolism > Amino acid metabolism

Reactions
- Acetoacetyl-CoA => Acetyl-CoA. 2 Acetyl-CoA <=> CoA + Acetoacetyl-CoA (R00238, EC 2.3.1.9). Catalysed by acetyl-CoA C-acetyltransferase: LCH97_01450, LCH97_02225, LCH97_06585.
- Enzyme N6-(dihydrolipoyl)lysine => Enzyme N6-(lipoyl)lysine. Enzyme N6-(dihydrolipoyl)lysine + NAD+ <=> Enzyme N6-(lipoyl)lysine + NADH + H+ (R07618, EC 1.8.1.4). Catalysed by dihydrolipoyl dehydrogenase: lpdA (LCH97_08400), lpdA (LCH97_11825).
